Path2Models BMID000000141395: genome-scale metabolic model of Methylobacterium extorquens (strain PA1)
Generated automatically from KEGG and MetaCyc with the SuBliMinaL Toolbox for the Path2Models project (PMID 24180668). The file also holds 2093 placeholder transport steps without genes, one for each metabolite, which are not listed.

The model has 2172 reactions, 4125 metabolites and 1809 genes. Metabolites by compartment: intracellular 2046, extracellular 2046, biomass 33.
The model assigns no subsystems; reactions are grouped by the KEGG pathway of their KEGG reaction, so a group may be only a fragment of its pathway. Arrows are two-way because the pipeline did not curate directions.

Subsystems (reactions, genes):
- Reactions with no subsystem: 823, 641
- Purine metabolism: 96, 136
- Pyrimidine metabolism: 77, 80
- Porphyrin and chlorophyll metabolism: 72, 88
- Arginine and proline metabolism: 57, 94
- Fatty acid biosynthesis: 45, 26
- Pyruvate metabolism: 44, 66
- Glyoxylate and dicarboxylate metabolism: 44, 95
- Glycolysis / Gluconeogenesis: 42, 66
- Methane metabolism: 38, 112
- Glycine, serine and threonine metabolism: 37, 79
- Carbon fixation pathways in prokaryotes: 37, 81
- Amino sugar and nucleotide sugar metabolism: 36, 57
- Cysteine and methionine metabolism: 35, 46
- Alanine, aspartate and glutamate metabolism: 32, 57
- Phenylalanine, tyrosine and tryptophan biosynthesis: 32, 40
- Glycerophospholipid metabolism: 31, 32
- Fatty acid degradation: 30, 32
- Starch and sucrose metabolism: 29, 41
- Valine, leucine and isoleucine degradation: 27, 30
- Butanoate metabolism: 27, 39
- Folate biosynthesis: 27, 31
- Citrate cycle (TCA cycle): 26, 38
- One carbon pool by folate: 26, 26
- Aminoacyl-tRNA biosynthesis: 26, 56
- Carotenoid biosynthesis: 25, 16
- Pentose phosphate pathway: 24, 48
- Valine, leucine and isoleucine biosynthesis: 24, 24
- Vitamin B6 metabolism: 24, 20
- Propanoate metabolism: 23, 38
- Nicotinate and nicotinamide metabolism: 23, 32
- Carbon fixation in photosynthetic organisms: 22, 43
- Nitrogen metabolism: 22, 47
- Fatty acid elongation: 21, 18
- Tyrosine metabolism: 20, 21
- Histidine metabolism: 20, 29
- Ubiquinone and other terpenoid-quinone biosynthesis: 19, 11
- Pantothenate and CoA biosynthesis: 19, 34
- Phenylalanine metabolism: 19, 30
- Glutathione metabolism: 18, 45
- Terpenoid backbone biosynthesis: 18, 26
- Biosynthesis of unsaturated fatty acids: 17, 23
- Tryptophan metabolism: 17, 23
- Fructose and mannose metabolism: 16, 18
- Lysine biosynthesis: 16, 29
- Biotin metabolism: 16, 21
- Sulfur metabolism: 15, 27
- Lysine degradation: 14, 19
- Peptidoglycan biosynthesis: 14, 20
- Riboflavin metabolism: 14, 19
- Aminobenzoate degradation: 12, 12
- Lipopolysaccharide biosynthesis: 12, 16
- Thiamine metabolism: 12, 20
- Cyanoamino acid metabolism: 11, 21
- Selenocompound metabolism: 11, 16
- beta-Alanine metabolism: 10, 11
- Glycerolipid metabolism: 10, 14
- Chlorocyclohexane and chlorobenzene degradation: 9, 8
- alpha-Linolenic acid metabolism: 9, 6
- Galactose metabolism: 8, 13
- Geraniol degradation: 8, 5
- C5-Branched dibasic acid metabolism: 8, 13
- Styrene degradation: 8, 10
- Chloroalkane and chloroalkene degradation: 8, 8
- Streptomycin biosynthesis: 8, 37
- Inositol phosphate metabolism: 7, 18
- Benzoate degradation: 7, 14
- D-Glutamine and D-glutamate metabolism: 7, 25
- Dioxin degradation: 7, 5
- Atrazine degradation: 6, 21
- Polycyclic aromatic hydrocarbon degradation: 6, 3
- Steroid degradation: 6, 1
- Tropane, piperidine and pyridine alkaloid biosynthesis: 5, 5
- Taurine and hypotaurine metabolism: 5, 13
- Xylene degradation: 5, 4
- Toluene degradation: 5, 7
- Limonene and pinene degradation: 5, 4
- Sesquiterpenoid and triterpenoid biosynthesis: 5, 6
- Pentose and glucuronate interconversions: 4, 12
- Ascorbate and aldarate metabolism: 4, 9
- Caprolactam degradation: 4, 6
- Bisphenol degradation: 4, 1
- Polyketide sugar unit biosynthesis: 4, 21
- Naphthalene degradation: 4, 1
- Lipoic acid metabolism: 4, 2
- Synthesis and degradation of ketone bodies: 3, 6
- Glucosinolate biosynthesis: 3, 4
- Isoquinoline alkaloid biosynthesis: 3, 3
- Phosphonate and phosphinate metabolism: 3, 3
- D-Arginine and D-ornithine metabolism: 3, 1
- D-Alanine metabolism: 3, 5
- Butirosin and neomycin biosynthesis: 3, 8
- Arachidonic acid metabolism: 3, 8
- Sphingolipid metabolism: 3, 4
- Steroid biosynthesis: 3, 4
- Novobiocin biosynthesis: 2, 6
- Fluorobenzoate degradation: 2, 1
- Primary bile acid biosynthesis: 2, 2
- Benzoxazinoid biosynthesis: 1, 3
- Biosynthesis of vancomycin group antibiotics: 1, 5
- Tetracycline biosynthesis: 1, 4
- Aflatoxin biosynthesis: 1, 4
- Biosynthesis of type II polyketide products: 1, 5
- Zeatin biosynthesis: 1, 1
- Ethylbenzene degradation: 1, 1
- Phenylpropanoid biosynthesis: 1, 1
- Penicillin and cephalosporin biosynthesis: 1, 1
- Stilbenoid, diarylheptanoid and gingerol biosynthesis: 1, 1
- Biosynthesis of ansamycins: 1, 3
- Nitrotoluene degradation: 1, 3
- Linoleic acid metabolism: 1, 2
- Retinol metabolism: 1, 2

Biomass reaction BIOMASS_REACTION: glycine + L-tyrosine zwitterion + L-aspartate(1-) + L-lysinium(1+) + L-threonine zwitterion + L-isoleucine zwitterion + L-leucine zwitterion + L-valine zwitterion + L-argininium(1+) + L-asparagine zwitterion + glutamate(1-) + L-glutamine zwitterion + L-proline + L-histidine zwitterion + L-alanine zwitterion + L-serine + L-cysteine zwitterion + L-methionine zwitterion + L-phenylalanine + L-tryptophan zwitterion + AMP + GMP(3-) + CMP + UMP(2-) + dAMP + dGMP(2-) + dCMP(2-) + dTMP + glycogen + ATP => ADP + phosphate + biomass